A KEGG organism pathway
Organism: Enterobacter sp. SGAir0187 (Prokaryotes > Bacteria > Enterobacteria > Enterobacter)
Derived from the reference map by orthology, which does not show that the pathway is active here.

Genes
  CWR52_16630: 5-formyltetrahydrofolate cyclo-ligase [K01934; EC 6.3.3.2]
  CWR52_08770: type 3 dihydrofolate reductase [K00287; EC 1.5.1.3]
  CWR52_18315: serine hydroxymethyltransferase [K00600; EC 2.1.2.1]
  CWR52_16955: thymidylate synthase [K00560; EC 2.1.1.45]
  CWR52_07625: homocysteine S-methyltransferase [K00547; EC 2.1.1.10]
  CWR52_11325: methionine synthase [K00548; EC 2.1.1.13]

Name of this pathway: Folate transport and metabolism - Enterobacter sp. SGAir0187
KEGG pathway lni04981
Class: Organismal Systems > Digestive system
